Pyrimidine metabolism - Pseudomonas sp. SD17-1
KEGG pathway psdd00240
Organism: Pseudomonas sp. SD17-1 (Prokaryotes > Bacteria > other Gammaproteobacteria > Pseudomonas)
Projected from a reference pathway through KEGG orthologs, so not all of it need apply to this organism.
Only part of this genome's gene assignments is listed here.
Class: Metabolism > Nucleotide metabolism

## Reactions
  Uracil <=> 5,6-Dihydrouracil. 5,6-Dihydrouracil + NAD+ <=> Uracil + NADH + H+ (R00977, EC 1.3.1.1). Catalysed by dihydropyrimidine dehydrogenase (NAD+) subunit PreA: preA (N0B28_11385).
  Thymine <=> (R)-5,6-Dihydrothymine. (R)-5,6-Dihydrothymine + NAD+ <=> Thymine + NADH + H+ (R11026, EC 1.3.1.1). Catalysed by dihydropyrimidine dehydrogenase (NAD+) subunit PreA: preA.
  L-Glutamine => Carbamoyl phosphate. 2 ATP + L-Glutamine + HCO3- + H2O <=> 2 ADP + Orthophosphate + L-Glutamate + Carbamoyl phosphate (R00575, EC 6.3.5.5). Catalysed by carbamoyl-phosphate synthase large subunit: carB (N0B28_22560); carbamoyl-phosphate synthase small subunit: carA (N0B28_22565).
  Orotate + 5-Phospho-alpha-D-ribose 1-diphosphate <=> Orotidine 5'-phosphate. Orotidine 5'-phosphate + Diphosphate <=> Orotate + 5-Phospho-alpha-D-ribose 1-diphosphate (R01870, EC 2.4.2.10). Catalysed by orotate phosphoribosyltransferase: pyrE (N0B28_25690).
  Orotidine 5'-phosphate => UMP. Orotidine 5'-phosphate <=> UMP + CO2 (R00965, EC 4.1.1.23). Catalysed by orotidine-5'-phosphate decarboxylase: pyrF (N0B28_19140).
  dUTP => dUMP. dUTP + H2O <=> dUMP + Diphosphate (R02100, EC 3.6.1.23). Catalysed by dUTP diphosphatase: dut (N0B28_25670).
  dTMP => dTDP. ATP + dTMP <=> ADP + dTDP (R02094, EC 2.7.4.9). Catalysed by dTMP kinase: tmk (N0B28_18685).
  Uracil => UMP. UMP + Diphosphate <=> Uracil + 5-Phospho-alpha-D-ribose 1-diphosphate (R00966, EC 2.4.2.9). Catalysed by pyrimidine operon attenuation protein / uracil phosphoribosyltransferase: pyrR (N0B28_01810).
  UMP => Uridine. UMP + H2O <=> Uridine + Orthophosphate (R00963, EC 3.1.3.5). Catalysed by 5'/3'-nucleotidase: surE (N0B28_06290).
  dUMP => dUDP. ATP + dUMP <=> ADP + dUDP (R02098, EC 2.7.4.9). Catalysed by dTMP kinase: tmk.
  dUMP => Deoxyuridine. dUMP + H2O <=> Deoxyuridine + Orthophosphate (R02102, EC 3.1.3.5). Catalysed by 5'/3'-nucleotidase: surE.
  dTMP => Thymidine. dTMP + H2O <=> Thymidine + Orthophosphate (R01569, EC 3.1.3.5). Catalysed by 5'/3'-nucleotidase: surE.
  dTTP => dTMP. dTTP + H2O <=> dTMP + Diphosphate (R11323, EC 3.6.1.9). Catalysed by nucleoside triphosphate diphosphatase: mazG (N0B28_19800).
  UTP => UMP. UTP + H2O <=> UMP + Diphosphate (R00662, EC 3.6.1.9). Catalysed by nucleoside triphosphate diphosphatase: mazG.
  CTP => CMP. CTP + H2O <=> CMP + Diphosphate (R00515, EC 3.6.1.9). Catalysed by nucleoside triphosphate diphosphatase: mazG.
  CMP => Cytidine. CMP + H2O <=> Cytidine + Orthophosphate (R00511, EC 3.1.3.5). Catalysed by 5'/3'-nucleotidase: surE.
  dCMP => Deoxycytidine. dCMP + H2O <=> Deoxycytidine + Orthophosphate (R01664, EC 3.1.3.5). Catalysed by 5'/3'-nucleotidase: surE.
  dCTP => dUTP. dCTP + H2O <=> dUTP + Ammonia (R02325, EC 3.5.4.13). Catalysed by dCTP deaminase: dcd (N0B28_20280).
  3'-UMP => Uridine. 3'-UMP + H2O <=> Uridine + Orthophosphate (R01877, EC 3.1.3.6). Catalysed by 5'/3'-nucleotidase: surE.
  3'-CMP => Cytidine. 3'-CMP + H2O <=> Cytidine + Orthophosphate (R02370, EC 3.1.3.6). Catalysed by 5'/3'-nucleotidase: surE.
